Lipopolysaccharide biosynthesis in Peptacetobacter hiranonis
Subsystem of 89152.14 (emmamglass/ProbioticsAndWomensHealth), a genome-scale metabolic model of Peptacetobacter hiranonis. It holds 3 reactions and 3 genes.
The model file names no subsystems; reactions are grouped by the subsystem or pathway that their identifiers have in BiGG, VMH, KEGG or MetaCyc, so a group may be only a fragment of its pathway.
The model names genes by KEGG entries, such as era:ERE_05920. These are probably homologs, not this organism's own genes.

reaction | equation | compartment | EC | gene rule | PMID
rxn32076_c: 3-Deoxy-Manno-Octulosonate-8-Phosphatase | 3-Deoxy-D-manno-octulosonate8-phosphate + H2O -> KDO + Phosphate | cytosol | 3.1.3.45 | era:ERE_05920 | -
rxn02405_c: CTP:3-deoxy-D-manno-octulosonate cytidylyltransferase | CTP + KDO -> CMP-KDO + PPi + H+ | cytosol | 2.7.7.38 | lyj:FKV23_08795 | -
rxn06848_c: Endotoxin Synthesis (myristoyl transferase) | kdo2-lipid a + ACP <-> Lauroyl-KDO2-lipid IV(A) + Myristoyl-ACP | cytosol | 2.3.1.- | btrh:F543_17070 | -